MGYG000317366.gff (ParkinsonLab/ChickenGIT_modeling): L-lactaldehyde degradation (anaerobic)
Organism: an organism or community that the file does not name
4 reactions and 2 genes.

- NAD + 1,2-Ethanediol ⇌ H+ + NADH + Glycolaldehyde in the cytosol. 1,2-Ethanediol:NAD+ oxidoreductase (EC 1.1.1.77), encoded by MGYG000317366_16_36252_35131 or MGYG000317366_1_59400_56821. KEGG R01781; MetaNetX MNXR107167.
- NAD + 1,2-Propanediol ⇌ H+ + NADH + L-Lactaldehyde in the cytosol. Propane-1,2-diol:NAD+ oxidoreductase (EC 1.1.1.77), encoded by MGYG000317366_16_36252_35131 or MGYG000317366_1_59400_56821. KEGG R02257; MetaNetX MNXR107413.
- NAD + (2S)-propane-1,2-diol ⇌ H+ + NADH + L-Lactaldehyde in the cytosol. (S)-Propane-1,2-diol:NAD+ oxidoreductase (EC 1.1.1.77), encoded by MGYG000317366_16_36252_35131 or MGYG000317366_1_59400_56821.
- NAD + (R)-1,2-Propanediol ⇌ H+ + NADH + D-Lactaldehyde in the cytosol. (R)-Propane-1,2-diol:NAD+ oxidoreductase (EC 1.1.1.77), encoded by MGYG000317366_16_36252_35131 or MGYG000317366_1_59400_56821. KEGG R03080; MetaNetX MNXR95713.

Genes: MGYG000317366_16_36252_35131, MGYG000317366_1_59400_56821